Pentose and glucuronate interconversions - Streptococcus pyogenes MGAS10750 (serotype M4)
KEGG pathway spi00040
Organism: Streptococcus pyogenes MGAS10750 (serotype M4) (Prokaryotes > Bacteria > Bacilli > Streptococcus)
Projected from a reference pathway through KEGG orthologs, so not all of it need apply to this organism.
Class: Metabolism > Carbohydrate metabolism

[Reactions]
* UDP-glucose <=> UDP-glucuronate. UDP-glucose + H2O + 2 NAD+ <=> UDP-glucuronate + 2 NADH + 2 H+ (R00286, EC 1.1.1.22). Catalysed by UDPglucose 6-dehydrogenase: hasB (MGAS10750_Spy0469).
* D-Glucose 1-phosphate => UDP-glucose. UTP + D-Glucose 1-phosphate <=> Diphosphate + UDP-glucose (R00289, EC 2.7.7.9). Catalysed by UTP--glucose-1-phosphate uridylyltransferase: hasC (MGAS10750_Spy0188).
* 3-Dehydro-L-gulonate 6-phosphate => L-Xylulose 5-phosphate. 3-Dehydro-L-gulonate 6-phosphate + H+ <=> L-Xylulose 5-phosphate + CO2 (R07125, EC 4.1.1.85). Catalysed by 3-dehydro-L-gulonate-6-phosphate decarboxylase: MGAS10750_Spy0157.
* D-Ribulose 5-phosphate <=> D-Xylulose 5-phosphate (R01529, EC 5.1.3.1). Catalysed by ribulose-phosphate 3-epimerase: rpe (MGAS10750_Spy0219).
* L-Ribulose 5-phosphate <=> L-Xylulose 5-phosphate (R03244, EC 5.1.3.22). Catalysed by L-ribulose-5-phosphate 3-epimerase: MGAS10750_Spy0158.
* L-Ribulose 5-phosphate <=> D-Xylulose 5-phosphate (R05850, EC 5.1.3.4). Catalysed by L-ribulose-5-phosphate 4-epimerase: araD (MGAS10750_Spy0159).
